One subsystem of Model Exported from COBRA Toolbox (emilpaulitz/PCM), a genome-scale metabolic model of an organism or community that the file does not name: 5 reactions and 4 genes.

1. IMP_L-Aspartate ligase, EC 6.3.4.4
   Aspartate + Inosine 5-Monophosphate + Guanosine triphosphate + 2.22742 prot_G00669 => Orthophosphate + 2 H+, proton + adenylo-succinate + Guanosine diphosphate  (chloroplast)
   Genes: ATZin9_3G52730

2. N6-(1,2-dicarboxyethyl)AMP AMP-lyase (fumarate-forming), EC 4.3.2.2
   adenylo-succinate + 1.83289 prot_G00242 => Adenosine 5-monophosphate + Fumarate  (chloroplast)
   Genes: ATZin9_1G41110

3. ATP:AMP phosphotransferase, EC 2.7.4.3
   Adenosine 5-monophosphate + Adenosine 5-triphosphate + 0.0171976 prot_G01265 => 2 Adenosine 5-diphosphate  (chloroplast)
   Genes: ATZin9_5G35300

4. ATP:AMP phosphotransferase (reversible), EC 2.7.4.3
   2 Adenosine 5-diphosphate + 0.0171976 prot_G01265 => Adenosine 5-monophosphate + Adenosine 5-triphosphate  (chloroplast)
   Genes: ATZin9_5G35300

5. N6-(1,2-dicarboxyethyl)AMP AMP-lyase (fumarate-forming), EC 4.3.2.2
   adenylo-succinate + 1.85637 prot_G01187 => Adenosine 5-monophosphate + Fumarate  (chloroplast)
   Genes: ATZin9_4G26350

Genes: ATZin9_3G52730, ATZin9_5G35300, ATZin9_1G41110, ATZin9_4G26350

Subsystem: MetaCyc:adenosine ribonucleotides de novo biosynthesis